Gallimonas_sp944367465_corn_gapFilled_adapted (ParkinsonLab/Chicken_microbiome), a genome-scale metabolic model of an organism or community that the file does not name: subsystems with one or two reactions (part 1 of 2)

1. 5-aminolevulinate hydro-lyase (adding 5-aminolevulinate and cyclizing; porphobilinogen-forming), EC 4.2.1.24
   2 5-Aminolevulinate → 2 H2O + H+ + Porphobilinogen  (cytosol)
   Genes: k141_218_3482_2583
Subsystem: tetrapyrrole biosynthesis II (from glycine)

1. ATP phosphohydrolase (protein-secreting), EC 7.6.2.2, 3.6.3.44
   H2O + ATP → H+ + ADP + Phosphate  (cytosol)
   Genes: (k141_1010_12478_14046 or k141_1061_3496_1793 or k141_153_4123_2405 or k141_157_2414_993 or k141_434_6248_7729 or k141_500_3073_1490 or k141_700_5270_3534 or k141_700_3522_1738 or k141_958_3_1418) and (k141_1061_1710_4 or k141_958_1580_3436) and (k141_160_860_108 or k141_971_810_1964) and k141_514_1355_4153 and (k141_700_64_942 or k141_968_3353_1974) and k141_968_5127_4279 and k141_968_4255_3380
2. ATP phosphohydrolase (lipopolysaccharide-exporting), EC 7.5.2.5, 3.6.3.39
   H2O [cytosol] + ATP [cytosol] + kdo2-lipid a [cytosol] → H+ [cytosol] + ADP [cytosol] + Phosphate [cytosol] + kdo2-lipid a [extracellular space]
   Genes: k141_153_4018_2405 or k141_700_3492_1744 or k141_958_1835_3427
Subsystem: PWY2B4Q-9

1. ATP phosphohydrolase (protein-secreting), EC 7.6.2.2, 3.6.3.44
   H2O + ATP → H+ + ADP + Phosphate  (cytosol)
   Genes: (k141_1010_12478_14046 or k141_1061_3496_1793 or k141_153_4123_2405 or k141_157_2414_993 or k141_434_6248_7729 or k141_500_3073_1490 or k141_700_5270_3534 or k141_700_3522_1738 or k141_958_3_1418) and (k141_1061_1710_4 or k141_958_1580_3436) and (k141_160_860_108 or k141_971_810_1964) and k141_514_1355_4153 and (k141_700_64_942 or k141_968_3353_1974) and k141_968_5127_4279 and k141_968_4255_3380
2. ATP phosphohydrolase (ferric-ion-transporting), EC 3.6.3.30, 7.2.2.e
   H2O [cytosol] + ATP [cytosol] + fe3 [extracellular space] → H+ [cytosol] + ADP [cytosol] + Phosphate [cytosol] + fe3 [cytosol]
   Genes: k141_1010_12478_14046 or k141_434_6248_7729 or k141_971_810_1964 or k141_259_140_2293
Subsystem: arsenate detoxification III (mycothiol)

1. ATP phosphohydrolase (protein-secreting), EC 7.6.2.2, 3.6.3.44
   H2O + ATP → H+ + ADP + Phosphate  (cytosol)
   Genes: (k141_1010_12478_14046 or k141_1061_3496_1793 or k141_153_4123_2405 or k141_157_2414_993 or k141_434_6248_7729 or k141_500_3073_1490 or k141_700_5270_3534 or k141_700_3522_1738 or k141_958_3_1418) and (k141_1061_1710_4 or k141_958_1580_3436) and (k141_160_860_108 or k141_971_810_1964) and k141_514_1355_4153 and (k141_700_64_942 or k141_968_3353_1974) and k141_968_5127_4279 and k141_968_4255_3380
2. xenobiotic-transporting ATPase, EC 7.6.2.2, 3.6.3.44
   H2O [cytosol] + ATP [cytosol] + Puromycin [cytosol] → H+ [cytosol] + ADP [cytosol] + Phosphate [cytosol] + Puromycin [extracellular space]
   Genes: (k141_1061_1710_4 or k141_958_1580_3436) and (k141_1061_3496_1793 or k141_153_4018_2405 or k141_500_3073_1490 or k141_700_3492_1744 or k141_700_5270_3534 or k141_958_3_1418) and k141_514_1355_4153
Subsystem: oleandomycin activation/inactivation

1. ATP phosphohydrolase (protein-secreting), EC 7.6.2.2, 3.6.3.44
   H2O + ATP → H+ + ADP + Phosphate  (cytosol)
   Genes: (k141_1010_12478_14046 or k141_1061_3496_1793 or k141_153_4123_2405 or k141_157_2414_993 or k141_434_6248_7729 or k141_500_3073_1490 or k141_700_5270_3534 or k141_700_3522_1738 or k141_958_3_1418) and (k141_1061_1710_4 or k141_958_1580_3436) and (k141_160_860_108 or k141_971_810_1964) and k141_514_1355_4153 and (k141_700_64_942 or k141_968_3353_1974) and k141_968_5127_4279 and k141_968_4255_3380
Subsystem: poly(ribitol phosphate) wall teichoic acid biosynthesis I (B. subtilis)

1. ATP phosphohydrolase (protein-secreting), EC 7.6.2.2, 3.6.3.44
   H2O + ATP → H+ + ADP + Phosphate  (cytosol)
   Genes: (k141_1010_12478_14046 or k141_1061_3496_1793 or k141_153_4123_2405 or k141_157_2414_993 or k141_434_6248_7729 or k141_500_3073_1490 or k141_700_5270_3534 or k141_700_3522_1738 or k141_958_3_1418) and (k141_1061_1710_4 or k141_958_1580_3436) and (k141_160_860_108 or k141_971_810_1964) and k141_514_1355_4153 and (k141_700_64_942 or k141_968_3353_1974) and k141_968_5127_4279 and k141_968_4255_3380
Subsystem: poly(ribitol phosphate) wall teichoic acid biosynthesis II (S. aureus)

1. ATP phosphohydrolase (protein-secreting), EC 7.6.2.2, 3.6.3.44
   H2O + ATP → H+ + ADP + Phosphate  (cytosol)
   Genes: (k141_1010_12478_14046 or k141_1061_3496_1793 or k141_153_4123_2405 or k141_157_2414_993 or k141_434_6248_7729 or k141_500_3073_1490 or k141_700_5270_3534 or k141_700_3522_1738 or k141_958_3_1418) and (k141_1061_1710_4 or k141_958_1580_3436) and (k141_160_860_108 or k141_971_810_1964) and k141_514_1355_4153 and (k141_700_64_942 or k141_968_3353_1974) and k141_968_5127_4279 and k141_968_4255_3380
Subsystem: poly(3-O-beta-D-glucopyranosyl-N-acetylgalactosamine 1-phosphate) wall teichoic acid biosynthesis

1. ATP phosphohydrolase (protein-secreting), EC 7.6.2.2, 3.6.3.44
   H2O + ATP → H+ + ADP + Phosphate  (cytosol)
   Genes: (k141_1010_12478_14046 or k141_1061_3496_1793 or k141_153_4123_2405 or k141_157_2414_993 or k141_434_6248_7729 or k141_500_3073_1490 or k141_700_5270_3534 or k141_700_3522_1738 or k141_958_3_1418) and (k141_1061_1710_4 or k141_958_1580_3436) and (k141_160_860_108 or k141_971_810_1964) and k141_514_1355_4153 and (k141_700_64_942 or k141_968_3353_1974) and k141_968_5127_4279 and k141_968_4255_3380
Subsystem: ATP biosynthesis

1. ATP phosphohydrolase (protein-secreting), EC 7.6.2.2, 3.6.3.44
   H2O + ATP → H+ + ADP + Phosphate  (cytosol)
   Genes: (k141_1010_12478_14046 or k141_1061_3496_1793 or k141_153_4123_2405 or k141_157_2414_993 or k141_434_6248_7729 or k141_500_3073_1490 or k141_700_5270_3534 or k141_700_3522_1738 or k141_958_3_1418) and (k141_1061_1710_4 or k141_958_1580_3436) and (k141_160_860_108 or k141_971_810_1964) and k141_514_1355_4153 and (k141_700_64_942 or k141_968_3353_1974) and k141_968_5127_4279 and k141_968_4255_3380
2. ATP phosphohydrolase (ferric-ion-transporting), EC 3.6.3.30, 7.2.2.e
   H2O [cytosol] + ATP [cytosol] + fe3 [extracellular space] → H+ [cytosol] + ADP [cytosol] + Phosphate [cytosol] + fe3 [cytosol]
   Genes: k141_1010_12478_14046 or k141_434_6248_7729 or k141_971_810_1964 or k141_259_140_2293
Subsystem: arsenate detoxification II

1. ATP phosphohydrolase (protein-secreting), EC 7.6.2.2, 3.6.3.44
   H2O + ATP → H+ + ADP + Phosphate  (cytosol)
   Genes: (k141_1010_12478_14046 or k141_1061_3496_1793 or k141_153_4123_2405 or k141_157_2414_993 or k141_434_6248_7729 or k141_500_3073_1490 or k141_700_5270_3534 or k141_700_3522_1738 or k141_958_3_1418) and (k141_1061_1710_4 or k141_958_1580_3436) and (k141_160_860_108 or k141_971_810_1964) and k141_514_1355_4153 and (k141_700_64_942 or k141_968_3353_1974) and k141_968_5127_4279 and k141_968_4255_3380
2. ATP phosphohydrolase (ferric-ion-transporting), EC 3.6.3.30, 7.2.2.e
   H2O [cytosol] + ATP [cytosol] + fe3 [extracellular space] → H+ [cytosol] + ADP [cytosol] + Phosphate [cytosol] + fe3 [cytosol]
   Genes: k141_1010_12478_14046 or k141_434_6248_7729 or k141_971_810_1964 or k141_259_140_2293
Subsystem: roxarsone degradation I

1. ATP phosphohydrolase (protein-secreting), EC 7.6.2.2, 3.6.3.44
   H2O + ATP → H+ + ADP + Phosphate  (cytosol)
   Genes: (k141_1010_12478_14046 or k141_1061_3496_1793 or k141_153_4123_2405 or k141_157_2414_993 or k141_434_6248_7729 or k141_500_3073_1490 or k141_700_5270_3534 or k141_700_3522_1738 or k141_958_3_1418) and (k141_1061_1710_4 or k141_958_1580_3436) and (k141_160_860_108 or k141_971_810_1964) and k141_514_1355_4153 and (k141_700_64_942 or k141_968_3353_1974) and k141_968_5127_4279 and k141_968_4255_3380
2. ATP phosphohydrolase (lipopolysaccharide-exporting), EC 7.5.2.5, 3.6.3.39
   H2O [cytosol] + ATP [cytosol] + kdo2-lipid a [cytosol] → H+ [cytosol] + ADP [cytosol] + Phosphate [cytosol] + kdo2-lipid a [extracellular space]
   Genes: k141_153_4018_2405 or k141_700_3492_1744 or k141_958_1835_3427
Subsystem: PWY-8421

1. ATP phosphohydrolase (protein-secreting), EC 7.6.2.2, 3.6.3.44
   H2O + ATP → H+ + ADP + Phosphate  (cytosol)
   Genes: (k141_1010_12478_14046 or k141_1061_3496_1793 or k141_153_4123_2405 or k141_157_2414_993 or k141_434_6248_7729 or k141_500_3073_1490 or k141_700_5270_3534 or k141_700_3522_1738 or k141_958_3_1418) and (k141_1061_1710_4 or k141_958_1580_3436) and (k141_160_860_108 or k141_971_810_1964) and k141_514_1355_4153 and (k141_700_64_942 or k141_968_3353_1974) and k141_968_5127_4279 and k141_968_4255_3380
2. ATP phosphohydrolase (lipopolysaccharide-exporting), EC 7.5.2.5, 3.6.3.39
   H2O [cytosol] + ATP [cytosol] + kdo2-lipid a [cytosol] → H+ [cytosol] + ADP [cytosol] + Phosphate [cytosol] + kdo2-lipid a [extracellular space]
   Genes: k141_153_4018_2405 or k141_700_3492_1744 or k141_958_1835_3427
Subsystem: PWY-8422

1. ATP phosphohydrolase (protein-secreting), EC 7.6.2.2, 3.6.3.44
   H2O + ATP → H+ + ADP + Phosphate  (cytosol)
   Genes: (k141_1010_12478_14046 or k141_1061_3496_1793 or k141_153_4123_2405 or k141_157_2414_993 or k141_434_6248_7729 or k141_500_3073_1490 or k141_700_5270_3534 or k141_700_3522_1738 or k141_958_3_1418) and (k141_1061_1710_4 or k141_958_1580_3436) and (k141_160_860_108 or k141_971_810_1964) and k141_514_1355_4153 and (k141_700_64_942 or k141_968_3353_1974) and k141_968_5127_4279 and k141_968_4255_3380
2. ATP phosphohydrolase (lipopolysaccharide-exporting), EC 7.5.2.5, 3.6.3.39
   H2O [cytosol] + ATP [cytosol] + kdo2-lipid a [cytosol] → H+ [cytosol] + ADP [cytosol] + Phosphate [cytosol] + kdo2-lipid a [extracellular space]
   Genes: k141_153_4018_2405 or k141_700_3492_1744 or k141_958_1835_3427
Subsystem: PWY-8423

1. ATP phosphohydrolase (protein-secreting), EC 7.6.2.2, 3.6.3.44
   H2O + ATP → H+ + ADP + Phosphate  (cytosol)
   Genes: (k141_1010_12478_14046 or k141_1061_3496_1793 or k141_153_4123_2405 or k141_157_2414_993 or k141_434_6248_7729 or k141_500_3073_1490 or k141_700_5270_3534 or k141_700_3522_1738 or k141_958_3_1418) and (k141_1061_1710_4 or k141_958_1580_3436) and (k141_160_860_108 or k141_971_810_1964) and k141_514_1355_4153 and (k141_700_64_942 or k141_968_3353_1974) and k141_968_5127_4279 and k141_968_4255_3380
Subsystem: poly(glycerol phosphate) wall teichoic acid biosynthesis

1. ATP phosphohydrolase (protein-secreting), EC 7.6.2.2, 3.6.3.44
   H2O + ATP → H+ + ADP + Phosphate  (cytosol)
   Genes: (k141_1010_12478_14046 or k141_1061_3496_1793 or k141_153_4123_2405 or k141_157_2414_993 or k141_434_6248_7729 or k141_500_3073_1490 or k141_700_5270_3534 or k141_700_3522_1738 or k141_958_3_1418) and (k141_1061_1710_4 or k141_958_1580_3436) and (k141_160_860_108 or k141_971_810_1964) and k141_514_1355_4153 and (k141_700_64_942 or k141_968_3353_1974) and k141_968_5127_4279 and k141_968_4255_3380
2. phosphate-transporting ATPase, EC 7.3.2.1, 3.6.3.27
   H2O [cytosol] + ATP [cytosol] + Phosphate [extracellular space] → H+ [cytosol] + ADP [cytosol] + 2 Phosphate [cytosol]
   Genes: ((k141_1061_1710_4 or k141_1061_3496_1793 or k141_153_4018_2405 or k141_500_3073_1490 or k141_700_5270_3534 or k141_700_3492_1744 or k141_958_3_1418 or k141_958_1580_3436) and k141_160_860_108) or k141_971_810_1964
Subsystem: PI-ABC-TRANS

1. ATP phosphohydrolase (protein-secreting), EC 7.6.2.2, 3.6.3.44
   H2O + ATP → H+ + ADP + Phosphate  (cytosol)
   Genes: (k141_1010_12478_14046 or k141_1061_3496_1793 or k141_153_4123_2405 or k141_157_2414_993 or k141_434_6248_7729 or k141_500_3073_1490 or k141_700_5270_3534 or k141_700_3522_1738 or k141_958_3_1418) and (k141_1061_1710_4 or k141_958_1580_3436) and (k141_160_860_108 or k141_971_810_1964) and k141_514_1355_4153 and (k141_700_64_942 or k141_968_3353_1974) and k141_968_5127_4279 and k141_968_4255_3380
Subsystem: NA-F0F1ATPSYN

1. NAD+ phosphohydrolase, EC 3.6.1.23, 3.6.1.9, 3.6.1.19
   H2O + NAD → 2 H+ + AMP + Nicotinamide ribonucleotide  (cytosol)
   Genes: k141_601_2234_843
2. Deamino-NAD+ nucleotidohydrolase, EC 3.6.1.23, 3.6.1.9, 3.6.1.19
   H2O + Deamido-NAD → 2 H+ + AMP + Nicotinate ribonucleotide  (cytosol)
   Genes: k141_601_2234_843
Subsystem: NAD salvage pathway III (to nicotinamide riboside)

1. L-Glutamate:NADP+ oxidoreductase (transaminating), EC 1.4.1.13, 2.6.1.53
   H+ + NADPH + 2-Oxoglutarate + L-Glutamine → NADP + 2 L-Glutamate  (cytosol)
   Genes: k141_1007_335_1834 and k141_786_1082_3
Subsystem: L-glutamine degradation II

1. Carbon-dioxide:ammonia ligase (ADP-forming,carbamate-phosphorylating), EC 6.3.4.16, 2.7.2.5
   H2O + 2 ATP + CO2 + NH3 → 3 H+ + 2 ADP + Phosphate + Carbamoylphosphate  (cytosol)
   Genes: k141_720_3607_6774
Subsystem: guadinomine B biosynthesis

1. ATP:L-methionine S-adenosyltransferase, EC 2.5.1.6, 2.4.2.13
   H2O + ATP + L-Methionine → H+ + Phosphate + PPi + S-Adenosyl-L-methionine  (cytosol)
   Genes: k141_434_5070_3913
2. ATP:L-selenomethione S-adenosyltransferase, EC 2.5.1.6, 2.4.2.13
   H2O + ATP + Selenomethionine → H+ + Phosphate + PPi + Se-Adenosylselenomethionine  (cytosol)
   Genes: k141_434_5070_3913
Subsystem: L-methionine degradation I (to L-homocysteine)

1. ATP:L-methionine S-adenosyltransferase, EC 2.5.1.6, 2.4.2.13
   H2O + ATP + L-Methionine → H+ + Phosphate + PPi + S-Adenosyl-L-methionine  (cytosol)
   Genes: k141_434_5070_3913
2. ATP:L-selenomethione S-adenosyltransferase, EC 2.5.1.6, 2.4.2.13
   H2O + ATP + Selenomethionine → H+ + Phosphate + PPi + Se-Adenosylselenomethionine  (cytosol)
   Genes: k141_434_5070_3913
Subsystem: S-adenosyl-L-methionine cycle II

1. ATP:L-methionine S-adenosyltransferase, EC 2.5.1.6, 2.4.2.13
   H2O + ATP + L-Methionine → H+ + Phosphate + PPi + S-Adenosyl-L-methionine  (cytosol)
   Genes: k141_434_5070_3913
2. ATP:L-selenomethione S-adenosyltransferase, EC 2.5.1.6, 2.4.2.13
   H2O + ATP + Selenomethionine → H+ + Phosphate + PPi + Se-Adenosylselenomethionine  (cytosol)
   Genes: k141_434_5070_3913
Subsystem: S-adenosyl-L-methionine salvage I

1. ATP:L-methionine S-adenosyltransferase, EC 2.5.1.6, 2.4.2.13
   H2O + ATP + L-Methionine → H+ + Phosphate + PPi + S-Adenosyl-L-methionine  (cytosol)
   Genes: k141_434_5070_3913
2. ATP:L-selenomethione S-adenosyltransferase, EC 2.5.1.6, 2.4.2.13
   H2O + ATP + Selenomethionine → H+ + Phosphate + PPi + Se-Adenosylselenomethionine  (cytosol)
   Genes: k141_434_5070_3913
Subsystem: S-adenosyl-L-methionine biosynthesis

1. ATP:L-methionine S-adenosyltransferase, EC 2.5.1.6, 2.4.2.13
   H2O + ATP + L-Methionine → H+ + Phosphate + PPi + S-Adenosyl-L-methionine  (cytosol)
   Genes: k141_434_5070_3913
2. ATP:L-selenomethione S-adenosyltransferase, EC 2.5.1.6, 2.4.2.13
   H2O + ATP + Selenomethionine → H+ + Phosphate + PPi + Se-Adenosylselenomethionine  (cytosol)
   Genes: k141_434_5070_3913
Subsystem: PWY-6151-GS

1. deamido-NAD+:ammonia ligase (AMP-forming), EC 6.3.5.1
   ATP + NH3 + Deamido-NAD → 2 H+ + NAD + AMP + PPi  (cytosol)
   Genes: k141_1010_22979_24892
2. Deamido-NAD+:L-glutamine amido-ligase (AMP-forming), EC 6.3.5.1
   H2O + ATP + L-Glutamine + Deamido-NAD → 2 H+ + NAD + AMP + L-Glutamate + PPi  (cytosol)
   Genes: k141_1010_22979_24892
Subsystem: NAD biosynthesis from 2-amino-3-carboxymuconate semialdehyde

1. L-serine ammonia-lyase, EC 4.3.1.17, 4.2.1.13
   L-Serine → NH3 + Pyruvate  (cytosol)
   Genes: k141_1020_467_1651
Subsystem: L-threonine degradation I

1. acetaldehyde:NAD+ oxidoreductase (CoA-acetylating), EC 1.2.1.10
   NAD + CoA + Acetaldehyde ⇌ H+ + NADH + Acetyl-CoA  (cytosol)
   Genes: k141_272_953_3544
2. butanal:NAD+ oxidoreductase (CoA-acylating), EC 1.2.1.57
   NAD + CoA + Butanal ⇌ H+ + NADH + Butyryl-CoA  (cytosol)
   Genes: k141_272_953_3535
Subsystem: 2-aminoethylphosphonate degradation I

1. acetaldehyde:NAD+ oxidoreductase (CoA-acetylating), EC 1.2.1.10
   NAD + CoA + Acetaldehyde ⇌ H+ + NADH + Acetyl-CoA  (cytosol)
   Genes: k141_272_953_3544
2. butanal:NAD+ oxidoreductase (CoA-acylating), EC 1.2.1.57
   NAD + CoA + Butanal ⇌ H+ + NADH + Butyryl-CoA  (cytosol)
   Genes: k141_272_953_3535
Subsystem: 2-hydroxypenta-2,4-dienoate degradation

1. acetaldehyde:NAD+ oxidoreductase (CoA-acetylating), EC 1.2.1.10
   NAD + CoA + Acetaldehyde ⇌ H+ + NADH + Acetyl-CoA  (cytosol)
   Genes: k141_272_953_3544
2. butanal:NAD+ oxidoreductase (CoA-acylating), EC 1.2.1.57
   NAD + CoA + Butanal ⇌ H+ + NADH + Butyryl-CoA  (cytosol)
   Genes: k141_272_953_3535
Subsystem: L-threonine degradation IV

1. acetaldehyde:NAD+ oxidoreductase (CoA-acetylating), EC 1.2.1.10
   NAD + CoA + Acetaldehyde ⇌ H+ + NADH + Acetyl-CoA  (cytosol)
   Genes: k141_272_953_3544
2. butanal:NAD+ oxidoreductase (CoA-acylating), EC 1.2.1.57
   NAD + CoA + Butanal ⇌ H+ + NADH + Butyryl-CoA  (cytosol)
   Genes: k141_272_953_3535
Subsystem: triethylamine degradation

1. acetaldehyde:NAD+ oxidoreductase (CoA-acetylating), EC 1.2.1.10
   NAD + CoA + Acetaldehyde ⇌ H+ + NADH + Acetyl-CoA  (cytosol)
   Genes: k141_272_953_3544
2. butanal:NAD+ oxidoreductase (CoA-acylating), EC 1.2.1.57
   NAD + CoA + Butanal ⇌ H+ + NADH + Butyryl-CoA  (cytosol)
   Genes: k141_272_953_3535
Subsystem: 2-deoxy-D-ribose degradation I

1. acetaldehyde:NAD+ oxidoreductase (CoA-acetylating), EC 1.2.1.10
   NAD + CoA + Acetaldehyde ⇌ H+ + NADH + Acetyl-CoA  (cytosol)
   Genes: k141_272_953_3544
2. butanal:NAD+ oxidoreductase (CoA-acylating), EC 1.2.1.57
   NAD + CoA + Butanal ⇌ H+ + NADH + Butyryl-CoA  (cytosol)
   Genes: k141_272_953_3535
Subsystem: sulfoacetaldehyde degradation IV

1. L-Glutamine amidohydrolase, EC 6.3.5.5, 2.7.2.9
   H2O + L-Glutamine → L-Glutamate + NH3  (cytosol)
   Genes: k141_720_3607_6774 and k141_720_2550_3578
Subsystem: L-asparagine biosynthesis I

1. L-Glutamine amidohydrolase, EC 6.3.5.5, 2.7.2.9
   H2O + L-Glutamine → L-Glutamate + NH3  (cytosol)
   Genes: k141_720_3607_6774 and k141_720_2550_3578
Subsystem: L-glutamine degradation I

1. L-Glutamine amidohydrolase, EC 6.3.5.5, 2.7.2.9
   H2O + L-Glutamine → L-Glutamate + NH3  (cytosol)
   Genes: k141_720_3607_6774 and k141_720_2550_3578
Subsystem: L-glutamate biosynthesis I

1. L-Glutamine amidohydrolase, EC 6.3.5.5, 2.7.2.9
   H2O + L-Glutamine → L-Glutamate + NH3  (cytosol)
   Genes: k141_720_3607_6774 and k141_720_2550_3578
2. L-Glutamate:tRNA(Glu) ligase (AMP-forming), EC 6.1.1.17
   ATP + L-Glutamate + tRNA-Glu → H+ + AMP + PPi + L-Glutamyl-tRNA-Glu  (cytosol)
   Genes: k141_439_1556_36
Subsystem: glutaminyl-tRNAgln biosynthesis via transamidation

1. 2,5-dioxopentanoate:NADP+ 5-oxidoreductase, EC 1.2.1.3, 1.1.1.70
   H2O + NADP + 2,5-Dioxopentanoate ⇌ 2 H+ + NADPH + 2-Oxoglutarate  (cytosol)
   Genes: k141_272_962_3553
Subsystem: trans-4-hydroxy-L-proline degradation II

1. 2,5-dioxopentanoate:NADP+ 5-oxidoreductase, EC 1.2.1.3, 1.1.1.70
   H2O + NADP + 2,5-Dioxopentanoate ⇌ 2 H+ + NADPH + 2-Oxoglutarate  (cytosol)
   Genes: k141_272_962_3553
2. L-Arabinonate hydro-lyase, EC 4.2.1.25
   L-Arabinonate → H2O + 2-Dehydro-3-deoxy-L-pentonate  (cytosol)
   Genes: k141_505_1655_3
Subsystem: L-arabinose degradation III

1. 2,5-dioxopentanoate:NADP+ 5-oxidoreductase, EC 1.2.1.3, 1.1.1.70
   H2O + NADP + 2,5-Dioxopentanoate ⇌ 2 H+ + NADPH + 2-Oxoglutarate  (cytosol)
   Genes: k141_272_962_3553
Subsystem: D-galacturonate degradation II

1. 2,5-dioxopentanoate:NADP+ 5-oxidoreductase, EC 1.2.1.3, 1.1.1.70
   H2O + NADP + 2,5-Dioxopentanoate ⇌ 2 H+ + NADPH + 2-Oxoglutarate  (cytosol)
   Genes: k141_272_962_3553
Subsystem: D-galactarate degradation II

1. 2,5-dioxopentanoate:NADP+ 5-oxidoreductase, EC 1.2.1.3, 1.1.1.70
   H2O + NADP + 2,5-Dioxopentanoate ⇌ 2 H+ + NADPH + 2-Oxoglutarate  (cytosol)
   Genes: k141_272_962_3553
Subsystem: D-glucarate degradation II

1. 2,5-dioxopentanoate:NADP+ 5-oxidoreductase, EC 1.2.1.3, 1.1.1.70
   H2O + NADP + 2,5-Dioxopentanoate ⇌ 2 H+ + NADPH + 2-Oxoglutarate  (cytosol)
   Genes: k141_272_962_3553
Subsystem: D-glucuronate degradation II

1. 2,5-dioxopentanoate:NADP+ 5-oxidoreductase, EC 1.2.1.3, 1.1.1.70
   H2O + NADP + 2,5-Dioxopentanoate ⇌ 2 H+ + NADPH + 2-Oxoglutarate  (cytosol)
   Genes: k141_272_962_3553
Subsystem: L-lyxonate degradation

1. 2,5-dioxopentanoate:NADP+ 5-oxidoreductase, EC 1.2.1.3, 1.1.1.70
   H2O + NADP + 2,5-Dioxopentanoate ⇌ 2 H+ + NADPH + 2-Oxoglutarate  (cytosol)
   Genes: k141_272_962_3553
2. D-Xylonate hydro-lyase, EC 4.2.1.82
   D-Xylonate → H2O + 2-Dehydro-3-deoxy-D-xylonate  (cytosol)
   Genes: k141_505_1724_3
Subsystem: D-xylose degradation V

1. oxalate:oxygen oxidoreductase, EC 1.2.3.4
   O2 + 2 H+ + Oxalate → H2O2 + 2 CO2  (cytosol)
   Genes: k141_843_1284_1 and k141_968_3353_1974
Subsystem: oxalate degradation IV

1. L-Alanine:glyoxylate aminotransferase, EC 2.6.1.44
   L-Alanine + Glyoxalate → Pyruvate + Glycine  (cytosol)
   Genes: k141_714_1448_2539
Subsystem: glycine biosynthesis III

1. UDP-N-acetyl-D-glucosamine 4-epimerase, EC 5.1.3.7
   UDP-N-acetylglucosamine ⇌ UDP-N-acetyl-D-galactosamine  (cytosol)
   Genes: k141_933_4759_5766
Subsystem: UDP-N-acetyl-D-galactosamine biosynthesis I

1. UDP-N-acetyl-D-glucosamine 4-epimerase, EC 5.1.3.7
   UDP-N-acetylglucosamine ⇌ UDP-N-acetyl-D-galactosamine  (cytosol)
   Genes: k141_933_4759_5766
Subsystem: teichuronic acid biosynthesis (B. subtilis 168)

1. L-Asparagine amidohydrolase, EC 3.5.1.38, 3.5.1.1
   H2O + L-Asparagine → NH3 + L-Aspartate  (cytosol)
   Genes: k141_848_1427_444
Subsystem: L-asparagine degradation I

1. L-Asparagine amidohydrolase, EC 3.5.1.38, 3.5.1.1
   H2O + L-Asparagine → NH3 + L-Aspartate  (cytosol)
   Genes: k141_848_1427_444
Subsystem: PWY-8402

1. ATP:CMP phosphotransferase, EC 2.7.4.22, 2.7.4.14, 2.7.4.5
   H+ + ATP + CMP → ADP + CDP  (cytosol)
   Genes: k141_163_4570_5262 or k141_516_1556_2218
2. ATP:dCMP phosphotransferase, EC 2.7.4.22, 2.7.4.14, 2.7.4.5
   H+ + ATP + dCMP ⇌ ADP + dCDP  (cytosol)
   Genes: k141_163_4570_5262 or k141_516_1556_2218
Subsystem: CMP phosphorylation

1. Phosphoenolpyruvate:UDP-N-acetyl-D-glucosamine 1-carboxyvinyl-transferase, EC 2.5.1.7
   Phosphoenolpyruvate + UDP-N-acetylglucosamine → Phosphate + UDP-N-acetylglucosamine enolpyruvate  (cytosol)
   Genes: k141_992_1241_3
Subsystem: peptidoglycan recycling I

1. L-serine hydro-lyase (adding indole; L-tryptophan-forming), EC 4.2.1.122
   L-Serine + indol → H2O + L-Tryptophan  (cytosol)
   Genes: k141_587_2493_1234
Subsystem: L-tryptophan biosynthesis

1. L-serine hydro-lyase (adding indole; L-tryptophan-forming), EC 4.2.1.122
   L-Serine + indol → H2O + L-Tryptophan  (cytosol)
   Genes: k141_587_2493_1234
Subsystem: TRPSYN-PWY2

1. L-Tryptophan:2-oxoglutarate aminotransferase, EC 2.6.1.1, 2.6.1.57, 2.6.1.27
   2-Oxoglutarate + L-Tryptophan ⇌ L-Glutamate + Indolepyruvate  (cytosol)
   Genes: k141_437_4439_3294 or k141_843_3104_1917
2. 5-Hydroxy-L-tryptophan:2-oxoglutarate aminotransferase, EC 2.6.1.1, 2.6.1.57, 2.6.1.27
   2-Oxoglutarate + 5-Hydroxy-L-tryptophan ⇌ L-Glutamate + 5-Hydroxyindolepyruvate  (cytosol)
   Genes: k141_437_4439_3294 or k141_843_3104_1917
Subsystem: L-tyrosine degradation II

1. L-Tryptophan:2-oxoglutarate aminotransferase, EC 2.6.1.1, 2.6.1.57, 2.6.1.27
   2-Oxoglutarate + L-Tryptophan ⇌ L-Glutamate + Indolepyruvate  (cytosol)
   Genes: k141_437_4439_3294 or k141_843_3104_1917
2. 5-Hydroxy-L-tryptophan:2-oxoglutarate aminotransferase, EC 2.6.1.1, 2.6.1.57, 2.6.1.27
   2-Oxoglutarate + 5-Hydroxy-L-tryptophan ⇌ L-Glutamate + 5-Hydroxyindolepyruvate  (cytosol)
   Genes: k141_437_4439_3294 or k141_843_3104_1917
Subsystem: 4-hydroxyphenylpyruvate biosynthesis

1. L-Tryptophan:2-oxoglutarate aminotransferase, EC 2.6.1.1, 2.6.1.57, 2.6.1.27
   2-Oxoglutarate + L-Tryptophan ⇌ L-Glutamate + Indolepyruvate  (cytosol)
   Genes: k141_437_4439_3294 or k141_843_3104_1917
2. 5-Hydroxy-L-tryptophan:2-oxoglutarate aminotransferase, EC 2.6.1.1, 2.6.1.57, 2.6.1.27
   2-Oxoglutarate + 5-Hydroxy-L-tryptophan ⇌ L-Glutamate + 5-Hydroxyindolepyruvate  (cytosol)
   Genes: k141_437_4439_3294 or k141_843_3104_1917
Subsystem: L-tyrosine degradation IV (to 4-methylphenol)

1. L-Tryptophan:2-oxoglutarate aminotransferase, EC 2.6.1.1, 2.6.1.57, 2.6.1.27
   2-Oxoglutarate + L-Tryptophan ⇌ L-Glutamate + Indolepyruvate  (cytosol)
   Genes: k141_437_4439_3294 or k141_843_3104_1917
2. 5-Hydroxy-L-tryptophan:2-oxoglutarate aminotransferase, EC 2.6.1.1, 2.6.1.57, 2.6.1.27
   2-Oxoglutarate + 5-Hydroxy-L-tryptophan ⇌ L-Glutamate + 5-Hydroxyindolepyruvate  (cytosol)
   Genes: k141_437_4439_3294 or k141_843_3104_1917
Subsystem: L-tyrosine degradation V (Stickland reaction)

1. L-Tryptophan:2-oxoglutarate aminotransferase, EC 2.6.1.1, 2.6.1.57, 2.6.1.27
   2-Oxoglutarate + L-Tryptophan ⇌ L-Glutamate + Indolepyruvate  (cytosol)
   Genes: k141_437_4439_3294 or k141_843_3104_1917
2. 5-Hydroxy-L-tryptophan:2-oxoglutarate aminotransferase, EC 2.6.1.1, 2.6.1.57, 2.6.1.27
   2-Oxoglutarate + 5-Hydroxy-L-tryptophan ⇌ L-Glutamate + 5-Hydroxyindolepyruvate  (cytosol)
   Genes: k141_437_4439_3294 or k141_843_3104_1917
Subsystem: indole-3-acetate biosynthesis VI (bacteria)

1. L-Tryptophan:2-oxoglutarate aminotransferase, EC 2.6.1.1, 2.6.1.57, 2.6.1.27
   2-Oxoglutarate + L-Tryptophan ⇌ L-Glutamate + Indolepyruvate  (cytosol)
   Genes: k141_437_4439_3294 or k141_843_3104_1917
2. 5-Hydroxy-L-tryptophan:2-oxoglutarate aminotransferase, EC 2.6.1.1, 2.6.1.57, 2.6.1.27
   2-Oxoglutarate + 5-Hydroxy-L-tryptophan ⇌ L-Glutamate + 5-Hydroxyindolepyruvate  (cytosol)
   Genes: k141_437_4439_3294 or k141_843_3104_1917
Subsystem: L-tryptophan degradation IV (via indole-3-lactate)

1. L-Tryptophan:2-oxoglutarate aminotransferase, EC 2.6.1.1, 2.6.1.57, 2.6.1.27
   2-Oxoglutarate + L-Tryptophan ⇌ L-Glutamate + Indolepyruvate  (cytosol)
   Genes: k141_437_4439_3294 or k141_843_3104_1917
2. 5-Hydroxy-L-tryptophan:2-oxoglutarate aminotransferase, EC 2.6.1.1, 2.6.1.57, 2.6.1.27
   2-Oxoglutarate + 5-Hydroxy-L-tryptophan ⇌ L-Glutamate + 5-Hydroxyindolepyruvate  (cytosol)
   Genes: k141_437_4439_3294 or k141_843_3104_1917
Subsystem: L-tyrosine degradation I

1. L-Tryptophan:2-oxoglutarate aminotransferase, EC 2.6.1.1, 2.6.1.57, 2.6.1.27
   2-Oxoglutarate + L-Tryptophan ⇌ L-Glutamate + Indolepyruvate  (cytosol)
   Genes: k141_437_4439_3294 or k141_843_3104_1917
2. 5-Hydroxy-L-tryptophan:2-oxoglutarate aminotransferase, EC 2.6.1.1, 2.6.1.57, 2.6.1.27
   2-Oxoglutarate + 5-Hydroxy-L-tryptophan ⇌ L-Glutamate + 5-Hydroxyindolepyruvate  (cytosol)
   Genes: k141_437_4439_3294 or k141_843_3104_1917
Subsystem: L-tyrosine biosynthesis I

1. L-Tryptophan:2-oxoglutarate aminotransferase, EC 2.6.1.1, 2.6.1.57, 2.6.1.27
   2-Oxoglutarate + L-Tryptophan ⇌ L-Glutamate + Indolepyruvate  (cytosol)
   Genes: k141_437_4439_3294 or k141_843_3104_1917
2. 5-Hydroxy-L-tryptophan:2-oxoglutarate aminotransferase, EC 2.6.1.1, 2.6.1.57, 2.6.1.27
   2-Oxoglutarate + 5-Hydroxy-L-tryptophan ⇌ L-Glutamate + 5-Hydroxyindolepyruvate  (cytosol)
   Genes: k141_437_4439_3294 or k141_843_3104_1917
Subsystem: PWY-8017-2

1. L-Phenylalanine:2-oxoglutarate aminotransferase, EC 2.6.1.1, 2.6.1.57, 2.6.1.27
   2-Oxoglutarate + L-Phenylalanine ⇌ L-Glutamate + Phenylpyruvate  (cytosol)
   Genes: k141_437_4439_3294 or k141_843_3104_1917
Subsystem: L-homophenylalanine biosynthesis

1. (S)-Lactate:NAD+ oxidoreductase, EC 1.1.1.27
   NAD + L-Lactate ⇌ H+ + Pyruvate + NADH  (cytosol)
   Genes: k141_765_2624_3538
2. 3-Mercaptolactate:NAD+ oxidoreductase, EC 1.1.1.27
   NAD + 3-Mercaptolactate ⇌ H+ + NADH + Mercaptopyruvate  (cytosol)
   Genes: k141_765_2624_3538
Subsystem: pyruvate fermentation to lactate

1. (S)-Lactate:NAD+ oxidoreductase, EC 1.1.1.27
   NAD + L-Lactate ⇌ H+ + Pyruvate + NADH  (cytosol)
   Genes: k141_765_2624_3538
2. 3-Mercaptolactate:NAD+ oxidoreductase, EC 1.1.1.27
   NAD + 3-Mercaptolactate ⇌ H+ + NADH + Mercaptopyruvate  (cytosol)
   Genes: k141_765_2624_3538
Subsystem: (S)-lactate fermentation to propanoate, acetate and hydrogen

1. (S)-Lactate:NAD+ oxidoreductase, EC 1.1.1.27
   NAD + L-Lactate ⇌ H+ + Pyruvate + NADH  (cytosol)
   Genes: k141_765_2624_3538
2. 3-Mercaptolactate:NAD+ oxidoreductase, EC 1.1.1.27
   NAD + 3-Mercaptolactate ⇌ H+ + NADH + Mercaptopyruvate  (cytosol)
   Genes: k141_765_2624_3538
Subsystem: PWY-8086-GS